One subsystem of AGORA2 Enterococcus faecalis T8, a genome-scale metabolic model of Enterococcus faecalis T8, version 2.01: 35 reactions and 68 genes.

reaction | equation | compartment | EC | gene rule | PMID
6-phospho-beta-glucosidase | H2O + Salicin 6-phosphate -> 2-(Hydroxymethyl)phenol + D-Glucose 6-phosphate | cytosol | 3.2.1.86 | WP_002385409.1 or WP_002355183.1 or WP_002357694.1 or WP_002363974.1 or EFYG_RS08240 or EFYG_RS04565 or EFYG_RS12500 or WP_002387879.1 or EFYG_RS08835 or EFYG_RS04655 or EFYG_RS07450 or EFYG_RS04560 or WP_002388378.1 | -
alpha-D-Glucose 6-phosphate ketol-isomerase | D-Glucose 6-phosphate <-> beta-D-glucose 6-phosphate | cytosol | 5.3.1.9 | WP_002357685.1 or EFYG_RS08265 | -
beta-D-Glucose 6-phosphate ketol-isomerase | beta-D-glucose 6-phosphate <-> D-Fructose 6-phosphate | cytosol | 5.3.1.9 | EFYG_RS08265 or WP_002357685.1 | -
Phosphofructokinase | ATP + D-Fructose 6-phosphate -> ADP + D-Fructose 1,6-bisphosphate + H+ | cytosol | 2.7.1.11 | 565639.4.368_22.peg | -
Fructose-Bisphosphate Aldolase | D-Fructose 1,6-bisphosphate <-> Dihydroxyacetone phosphate + Glyceraldehyde 3-phosphate | cytosol | 4.1.2.13 | 565639.4.1023_5.peg | -
Triose-Phosphate Isomerase | Dihydroxyacetone phosphate <-> Glyceraldehyde 3-phosphate | cytosol | 5.3.1.1 | 565639.4.1757_45.peg or 565639.4.992_45.peg | -
Glyceraldehyde-3-Phosphate Dehydrogenase | Glyceraldehyde 3-phosphate + NAD+ + phosphate <-> 3-Phospho-D-glyceroyl phosphate + H+ + NADH | cytosol | 1.2.1.12, 1.2.1.59 | - | -
Diphosphoglyceromutase | 3-Phospho-D-glyceroyl phosphate <-> 2,3-bisphosphonato-D-glycerate(5-) + H+ | cytosol | 5.4.2.4 | EFYG_RS11860 | -
Phosphoglycerate Kinase | 3-Phospho-D-glycerate + ATP <-> 3-Phospho-D-glyceroyl phosphate + ADP | cytosol | 2.7.2.3 | 565639.4.993_30.peg | -
Fructose-Bisphosphatase | D-Fructose 1,6-bisphosphate + H2O -> D-Fructose 6-phosphate + phosphate | cytosol | 3.1.3.11 | 565639.4.529_9.peg | -
Glucose-6-Phosphate Isomerase | D-Glucose 6-phosphate <-> D-Fructose 6-phosphate | cytosol | 5.3.1.9 | 565639.4.515_27.peg | -
phosphoglucomutase | beta D-Glucose 1-phosphate <-> beta-D-glucose 6-phosphate | cytosol | 5.4.2.2 | (EFYG_RS13970 or EFYG_RS16975 or WP_002385183.1 or WP_002355844.1) or (WP_002355844.1 or WP_002385183.1 or EFYG_RS16975 or EFYG_RS13970) | -
Phosphoglucomutase | D-Glucose 1-phosphate <-> D-Glucose 6-phosphate | cytosol | 5.4.2.2, 5.4.2.5, 5.4.2.8 | (WP_002362190.1 or WP_002384903.1) or (EFYG_RS13970 or EFYG_RS16975 or WP_002385183.1 or WP_002355844.1) | -
Salicin 6 phosphate glucohydrolase | H2O + Salicin 6-phosphate -> 2-(Hydroxymethyl)phenol + beta-D-glucose 6-phosphate | cytosol | 3.2.1.86 | (WP_002387879.1 or EFYG_RS12500 or EFYG_RS04565 or EFYG_RS08240 or WP_002363974.1 or WP_002357694.1 or WP_002355183.1 or WP_002385409.1 or WP_002388378.1 or EFYG_RS04560 or EFYG_RS07450 or EFYG_RS04655 or EFYG_RS08835) or (EFYG_RS08835 or EFYG_RS04655 or EFYG_RS07450 or EFYG_RS04560 or WP_002388378.1 or WP_002385409.1 or WP_002355183.1 or WP_002357694.1 or WP_002363974.1 or EFYG_RS08240 or EFYG_RS04565 or EFYG_RS12500 or WP_002387879.1) | -
Arbutin 6-phosphate glucohydrolase | Arbutin 6-phosphate + H2O -> D-Glucose 6-phosphate + Hydroquinone | cytosol | 3.2.1.86 | WP_002388378.1 or EFYG_RS04560 or EFYG_RS04655 or EFYG_RS07450 or EFYG_RS08835 or EFYG_RS12500 or WP_002387879.1 or EFYG_RS08240 or EFYG_RS04565 or WP_002357694.1 or WP_002363974.1 or WP_002385409.1 or WP_002355183.1 | -
Arbutin 6-phosphate glucohydrolase | Arbutin 6-phosphate + H2O -> beta-D-glucose 6-phosphate + Hydroquinone | cytosol | 3.2.1.86 | (WP_002388378.1 or EFYG_RS04560 or EFYG_RS07450 or EFYG_RS04655 or EFYG_RS08835 or EFYG_RS12500 or WP_002387879.1 or EFYG_RS08240 or EFYG_RS04565 or WP_002357694.1 or WP_002363974.1 or WP_002385409.1 or WP_002355183.1) or (EFYG_RS12500 or WP_002387879.1 or EFYG_RS04565 or EFYG_RS08240 or WP_002363974.1 or WP_002357694.1 or WP_002355183.1 or WP_002385409.1 or WP_002388378.1 or EFYG_RS04560 or EFYG_RS04655 or EFYG_RS07450 or EFYG_RS08835) | -
alpha-D-Hexose 1-phosphate 1,6-phosphomutase | alpha-D-Hexose 1-phosphate <-> alpha-D-Hexose 6-phosphate | cytosol | - | WP_002385183.1 or WP_002355844.1 or EFYG_RS16975 or EFYG_RS13970 | -
alcohol dehydrogenase (ethanol) | Ethanol + NAD+ <-> Acetaldehyde + H+ + NADH | cytosol | 1.1.1.1, 1.1.1.71 | (EFYG_RS14235 or EFYG_RS08970 or WP_002388614.1 or WP_002363992.1) or (EFYG_RS14235 or EFYG_RS08970 or WP_002388614.1 or WP_002363992.1) | -
Aldehyde Dehydrogenase (Acetaldehyde, NAD) | Acetaldehyde + H2O + NAD+ -> Acetate + 2 H+ + NADH | cytosol | 1.2.1.3, 1.2.1.5 | WP_002361555.1 or WP_002357511.1 | -
Acetyl Coenzyme A Synthetase | Acetate + ATP + CoA -> Acetyl-CoA + AMP + Diphosphate | cytosol | 6.2.1.1 | - | -
pyruvate dehydrogenase (dihydrolipoamide) reversible | S-Acetyldihydrolipoamide + CoA <-> Acetyl-CoA + dihydrolipoamide | cytosol | 2.3.1.12 | EFYG_RS07975 | -
pyruvate dehydrogenase (dihydrolipoamide dehydrogenase) | dihydrolipoamide + NAD+ -> H+ + lipoamide + NADH | cytosol | 1.8.1.4 | EFYG_RS09090 or WP_002388568.1 or EFYG_RS07980 or EFYG_RS16030 | -
6-phospho-beta-glucosidase | 6-Phospho-beta-D-glucosyl-(1,4)-D-glucose + H2O -> D-Glucose 6-phosphate + D-glucose | cytosol | 3.2.1.86 | (EFYG_RS08240 or EFYG_RS04565 or EFYG_RS12500 or WP_002387879.1 or WP_002385409.1 or WP_002355183.1 or WP_002357694.1 or WP_002363974.1 or EFYG_RS04560 or WP_002388378.1 or EFYG_RS08835 or EFYG_RS04655 or EFYG_RS07450) or (WP_002357694.1 or WP_002363974.1 or WP_002385409.1 or WP_002355183.1 or EFYG_RS12500 or WP_002387879.1 or EFYG_RS08240 or EFYG_RS04565 or EFYG_RS07450 or EFYG_RS04655 or EFYG_RS08835 or WP_002388378.1 or EFYG_RS04560) | -
aldose 1-epimerase (glucose), reversible | beta D-glucose <-> D-glucose | cytosol | 5.1.3.3 | EFYG_RS13975 or EFYG_RS06610 | -
Hexokinase (D-Glucose:ATP) | ATP + D-glucose -> ADP + D-Glucose 6-phosphate + H+ | cytosol | 2.7.1.1, 2.7.1.2 | WP_002356333.1 or EFYG_RS13375 | -
Enolase | D-Glycerate 2-phosphate <-> H2O + Phosphoenolpyruvate | cytosol | 4.2.1.11 | 565639.4.991_3.peg | -
Pyruvate Kinase | ADP + H+ + Phosphoenolpyruvate -> ATP + Pyruvate | cytosol | 2.7.1.40 | 565639.4.369_36.peg | -
L-Lactate Dehydrogenase | L-lactate + NAD+ <-> H+ + NADH + Pyruvate | cytosol | 1.1.1.27 | (WP_002356251.1 or EFYG_RS15420 or EFYG_RS18875 or WP_002358635.1) or (WP_002358635.1 or WP_002356251.1 or EFYG_RS15420 or EFYG_RS18875) | -
Pyruvate,phosphate dikinase. | ATP + phosphate + Pyruvate -> AMP + H+ + Phosphoenolpyruvate + Diphosphate | cytosol | 2.7.9.1 | WP_002363418.1 or EFYG_RS06345 | -
fructose-1-phosphate kinase | ATP + D-Fructose 1-phosphate -> ADP + D-Fructose 1,6-bisphosphate + H+ | cytosol | 2.7.1.56 | ((WP_002355534.1 or WP_002363177.1 or EFYG_RS15165 or EFYG_RS15010) and (EFYG_RS09765 or EFYG_RS15165 or EFYG_RS15940 or WP_002363040.1 or WP_002360117.1)) or (EFYG_RS06615 or WP_002384756.1) | -
ATPD-glucose 6-phosphotransferase | ATP + beta D-glucose -> ADP + beta-D-glucose 6-phosphate + H+ | cytosol | 2.7.1.1 | WP_002356333.1 or EFYG_RS13375 | -
3-Phospho-D-erythronate hydro-lyase | 3-Phospho-D-erythronate <-> H2O + Phosphoenol-4-deoxy-3-tetrulosonate | cytosol | - | EFYG_RS05120 or WP_002385325.1 | -
Phosphofructokinase | ATP + D-Tagatose 6-phosphate -> ADP + H+ + D-Tagatose 1,6-biphosphate | cytosol | 2.7.1.11 | ((EFYG_RS15165 or EFYG_RS15010 or WP_002355534.1 or WP_002363177.1) and (WP_002363040.1 or EFYG_RS15940 or WP_002360117.1 or EFYG_RS15165 or EFYG_RS09765)) or EFYG_RS06450 or EFYG_RS14905 or (WP_002384756.1 or EFYG_RS06615) | -
Phosphoglycerate Mutase | D-Glycerate 2-phosphate <-> 3-Phospho-D-glycerate | cytosol | 5.4.2.1, 5.4.2.11, 5.4.2.12 | 565639.4.1980_33.peg or 565639.4.2831_33.peg | -
D-Glyceraldehyde:NAD+ Oxidoreductase Ec:1.2.1.3 | D-Glyceraldehyde + H2O + NAD+ <-> D-glycerate + 2 H+ + NADH | cytosol | 1.2.1.3 | WP_002357511.1 or WP_002361555.1 | -

Genes: WP_002385409.1, WP_002355183.1, WP_002357694.1, WP_002363974.1, EFYG_RS08240, EFYG_RS04565, EFYG_RS12500, WP_002387879.1, EFYG_RS08835, EFYG_RS04655, EFYG_RS07450, EFYG_RS04560, WP_002388378.1, WP_002385183.1, WP_002355844.1, EFYG_RS16975, EFYG_RS13970, EFYG_RS14235, EFYG_RS08970, WP_002388614.1, WP_002363992.1, WP_002361555.1, WP_002357511.1, EFYG_RS11860, 565639.4.991_3.peg, 565639.4.1023_5.peg, 565639.4.529_9.peg, WP_002355534.1, WP_002363177.1, EFYG_RS15165, EFYG_RS15010, EFYG_RS09765, EFYG_RS15940, WP_002363040.1, WP_002360117.1, EFYG_RS06615, WP_002384756.1, WP_002357685.1, EFYG_RS08265, EFYG_RS13975, EFYG_RS06610, WP_002356333.1, EFYG_RS13375, WP_002356251.1, EFYG_RS15420, EFYG_RS18875, WP_002358635.1, EFYG_RS07975, EFYG_RS09090, WP_002388568.1, EFYG_RS07980, EFYG_RS16030, EFYG_RS05120, WP_002385325.1, 565639.4.368_22.peg, EFYG_RS06450, EFYG_RS14905, 565639.4.515_27.peg, 565639.4.993_30.peg, 565639.4.1980_33.peg, 565639.4.2831_33.peg, WP_002362190.1, WP_002384903.1, WP_002363418.1, EFYG_RS06345, 565639.4.369_36.peg, 565639.4.1757_45.peg, 565639.4.992_45.peg

Subsystem: Glycolysis/gluconeogenesis